A KEGG organism pathway
Organism: Afipia carboxidovorans OM5 (Goettingen) (Prokaryotes > Bacteria > Alphaproteobacteria > Afipia)
Derived from the reference map by orthology, which does not show that the pathway is active here.

[Reaction sequence 1 (genes listed for only part of it)]
1) Palmitoyl-CoA => trans-Hexadec-2-enoyl-CoA. Palmitoyl-CoA + FAD <=> trans-Hexadec-2-enoyl-CoA + FADH2 (R01279, EC 1.3.99.-). Catalysed by acyl-CoA dehydrogenase: fadE (OCA5_c27470).
2) trans-Hexadec-2-enoyl-CoA <=> (S)-3-Hydroxyhexadecanoyl-CoA. (S)-3-Hydroxyhexadecanoyl-CoA <=> trans-Hexadec-2-enoyl-CoA + H2O (R04738, EC 4.2.1.17). Catalysed by 3-hydroxyacyl-CoA dehydrogenase / enoyl-CoA hydratase / 3-hydroxybutyryl-CoA epimerase: fadJ (OCA5_c27450).
3) (S)-3-Hydroxyhexadecanoyl-CoA <=> 3-Oxopalmitoyl-CoA. (S)-3-Hydroxyhexadecanoyl-CoA + NAD+ <=> 3-Oxopalmitoyl-CoA + NADH + H+ (R04737, EC 1.1.1.35). Catalysed by 3-hydroxyacyl-CoA dehydrogenase / enoyl-CoA hydratase / 3-hydroxybutyryl-CoA epimerase: fadJ.
4) 3-Oxopalmitoyl-CoA <=> Tetradecanoyl-CoA + Acetyl-CoA. Tetradecanoyl-CoA + Acetyl-CoA <=> CoA + 3-Oxopalmitoyl-CoA (R03991, EC 2.3.1.16). Catalysed by acetyl-CoA acyltransferase: fadA1 (OCA5_c06900).
5) Tetradecanoyl-CoA => trans-Tetradec-2-enoyl-CoA. Tetradecanoyl-CoA + FAD <=> trans-Tetradec-2-enoyl-CoA + FADH2 (R03990, EC 1.3.99.-). Catalysed by acyl-CoA dehydrogenase: fadE.
6) trans-Tetradec-2-enoyl-CoA <=> (S)-3-Hydroxytetradecanoyl-CoA. (S)-3-Hydroxytetradecanoyl-CoA <=> trans-Tetradec-2-enoyl-CoA + H2O (R04740, EC 4.2.1.17). Catalysed by 3-hydroxyacyl-CoA dehydrogenase / enoyl-CoA hydratase / 3-hydroxybutyryl-CoA epimerase: fadJ.
7) (S)-3-Hydroxytetradecanoyl-CoA <=> 3-Oxotetradecanoyl-CoA. (S)-3-Hydroxytetradecanoyl-CoA + NAD+ <=> 3-Oxotetradecanoyl-CoA + NADH (R04739, EC 1.1.1.35). Catalysed by 3-hydroxyacyl-CoA dehydrogenase / enoyl-CoA hydratase / 3-hydroxybutyryl-CoA epimerase: fadJ.
8) 3-Oxotetradecanoyl-CoA <=> Lauroyl-CoA + Acetyl-CoA. Lauroyl-CoA + Acetyl-CoA <=> CoA + 3-Oxotetradecanoyl-CoA (R03858, EC 2.3.1.16). Catalysed by acetyl-CoA acyltransferase: fadA1.
9) Lauroyl-CoA => 2-trans-Dodecenoyl-CoA. Lauroyl-CoA + FAD <=> 2-trans-Dodecenoyl-CoA + FADH2 (R03857, EC 1.3.99.-). Catalysed by acyl-CoA dehydrogenase: fadE.
10) 2-trans-Dodecenoyl-CoA <=> (S)-3-Hydroxydodecanoyl-CoA. (S)-3-Hydroxydodecanoyl-CoA <=> 2-trans-Dodecenoyl-CoA + H2O (R04170, EC 4.2.1.17). Catalysed by 3-hydroxyacyl-CoA dehydrogenase / enoyl-CoA hydratase / 3-hydroxybutyryl-CoA epimerase: fadJ.
11) (S)-3-Hydroxydodecanoyl-CoA <=> 3-Oxododecanoyl-CoA. (S)-3-Hydroxydodecanoyl-CoA + NAD+ <=> 3-Oxododecanoyl-CoA + NADH + H+ (R04741, EC 1.1.1.35). Catalysed by 3-hydroxyacyl-CoA dehydrogenase / enoyl-CoA hydratase / 3-hydroxybutyryl-CoA epimerase: fadJ.
12) 3-Oxododecanoyl-CoA <=> Decanoyl-CoA + Acetyl-CoA. Decanoyl-CoA + Acetyl-CoA <=> CoA + 3-Oxododecanoyl-CoA (R04742, EC 2.3.1.16). Catalysed by acetyl-CoA acyltransferase: fadA1.
13) Decanoyl-CoA => trans-Dec-2-enoyl-CoA. Decanoyl-CoA + FAD <=> trans-Dec-2-enoyl-CoA + FADH2 (R04754, EC 1.3.99.-). Catalysed by acyl-CoA dehydrogenase: fadE.
14) trans-Dec-2-enoyl-CoA <=> (S)-Hydroxydecanoyl-CoA. (S)-Hydroxydecanoyl-CoA <=> trans-Dec-2-enoyl-CoA + H2O (R04744, EC 4.2.1.17). Catalysed by 3-hydroxyacyl-CoA dehydrogenase / enoyl-CoA hydratase / 3-hydroxybutyryl-CoA epimerase: fadJ.
15) (S)-Hydroxydecanoyl-CoA <=> 3-Oxodecanoyl-CoA. Reaction R04743. No gene is listed for this step.
16) 3-Oxodecanoyl-CoA <=> Octanoyl-CoA + Acetyl-CoA. Octanoyl-CoA + Acetyl-CoA <=> CoA + 3-Oxodecanoyl-CoA (R03778, EC 2.3.1.16). Catalysed by acetyl-CoA acyltransferase: fadA1.
17) Octanoyl-CoA => trans-Oct-2-enoyl-CoA. Octanoyl-CoA + FAD <=> trans-Oct-2-enoyl-CoA + FADH2 (R03777, EC 1.3.99.-). Catalysed by acyl-CoA dehydrogenase: fadE.
18) trans-Oct-2-enoyl-CoA <=> (S)-3-Hydroxyoctanoyl-CoA. (S)-3-Hydroxyoctanoyl-CoA <=> trans-Oct-2-enoyl-CoA + H2O (R04746, EC 4.2.1.17). Catalysed by 3-hydroxyacyl-CoA dehydrogenase / enoyl-CoA hydratase / 3-hydroxybutyryl-CoA epimerase: fadJ.
19) (S)-3-Hydroxyoctanoyl-CoA <=> 3-Oxooctanoyl-CoA. (S)-3-Hydroxyoctanoyl-CoA + NAD+ <=> 3-Oxooctanoyl-CoA + NADH + H+ (R04745, EC 1.1.1.35). Catalysed by 3-hydroxyacyl-CoA dehydrogenase / enoyl-CoA hydratase / 3-hydroxybutyryl-CoA epimerase: fadJ.
20) 3-Oxooctanoyl-CoA <=> Hexanoyl-CoA + Acetyl-CoA. Hexanoyl-CoA + Acetyl-CoA <=> CoA + 3-Oxooctanoyl-CoA (R04747, EC 2.3.1.16). Catalysed by acetyl-CoA acyltransferase: fadA1.
21) Hexanoyl-CoA => trans-Hex-2-enoyl-CoA. Hexanoyl-CoA + FAD <=> trans-Hex-2-enoyl-CoA + FADH2 (R04751, EC 1.3.99.-). Catalysed by acyl-CoA dehydrogenase: fadE.
22) trans-Hex-2-enoyl-CoA <=> (S)-Hydroxyhexanoyl-CoA. (S)-Hydroxyhexanoyl-CoA <=> trans-Hex-2-enoyl-CoA + H2O (R04749, EC 4.2.1.17). Catalysed by 3-hydroxyacyl-CoA dehydrogenase / enoyl-CoA hydratase / 3-hydroxybutyryl-CoA epimerase: fadJ.
23) (S)-Hydroxyhexanoyl-CoA <=> 3-Oxohexanoyl-CoA. (S)-Hydroxyhexanoyl-CoA + NAD+ <=> 3-Oxohexanoyl-CoA + NADH + H+ (R04748, EC 1.1.1.35). Catalysed by 3-hydroxyacyl-CoA dehydrogenase / enoyl-CoA hydratase / 3-hydroxybutyryl-CoA epimerase: fadJ.
24) 3-Oxohexanoyl-CoA <=> Butanoyl-CoA + Acetyl-CoA. Acetyl-CoA + Butanoyl-CoA <=> CoA + 3-Oxohexanoyl-CoA (R01177, EC 2.3.1.16, 2.3.1.9). Catalysed by acetyl-CoA C-acetyltransferase: phbA (OCA5_c04030), fadA2 (OCA5_c27460), OCA5_c29670; acetyl-CoA acyltransferase: fadA1.
25) Butanoyl-CoA => Crotonoyl-CoA. Butanoyl-CoA + FAD <=> FADH2 + Crotonoyl-CoA (R01175, EC 1.3.99.-). Catalysed by acyl-CoA dehydrogenase: fadE.
26) Crotonoyl-CoA <=> (S)-3-Hydroxybutanoyl-CoA. (S)-3-Hydroxybutanoyl-CoA <=> Crotonoyl-CoA + H2O (R03026, EC 4.2.1.17). Catalysed by 3-hydroxyacyl-CoA dehydrogenase / enoyl-CoA hydratase / 3-hydroxybutyryl-CoA epimerase: fadJ.
27) (S)-3-Hydroxybutanoyl-CoA <=> Acetoacetyl-CoA. (S)-3-Hydroxybutanoyl-CoA + NAD+ <=> Acetoacetyl-CoA + NADH + H+ (R01975, EC 1.1.1.35). Catalysed by 3-hydroxyacyl-CoA dehydrogenase / enoyl-CoA hydratase / 3-hydroxybutyryl-CoA epimerase: fadJ.
28) Acetoacetyl-CoA <=> Acetyl-CoA. 2 Acetyl-CoA <=> CoA + Acetoacetyl-CoA (R00238, EC 2.3.1.16, 2.3.1.9). Catalysed by acetyl-CoA C-acetyltransferase: phbA, fadA2, OCA5_c29670; acetyl-CoA acyltransferase: fadA1.

[Further reactions]
- Hexadecanoic acid <=> Palmitoyl-CoA. ATP + Hexadecanoic acid + CoA <=> AMP + Palmitoyl-CoA + Diphosphate (R01280, EC 6.2.1.3). Catalysed by long-chain-fatty-acid---CoA ligase: fadD (OCA5_c07430), lcfB3 (OCA5_c12970), lcfB4 (OCA5_c26680).
- (S)-3-Hydroxybutanoyl-CoA <=> (R)-3-Hydroxybutanoyl-CoA (R03276, EC 5.1.2.3). Catalysed by 3-hydroxyacyl-CoA dehydrogenase / enoyl-CoA hydratase / 3-hydroxybutyryl-CoA epimerase: fadJ.
- Glutaryl-CoA => Crotonoyl-CoA. Glutaryl-CoA + FAD <=> FADH2 + Crotonoyl-CoA + CO2 (R02487, EC 1.3.8.6). Catalysed by glutaryl-CoA dehydrogenase: gcdh (OCA5_c11630).
- Primary alcohol <=> Aldehyde. Primary alcohol + NAD+ <=> Aldehyde + NADH + H+ (R00623, EC 1.1.1.1). Catalysed by S-(hydroxymethyl)glutathione dehydrogenase / alcohol dehydrogenase: OCA5_c12230, adhI (OCA5_c22750); alcohol dehydrogenase, propanol-preferring: adh1 (OCA5_c12500), adh2 (OCA5_c16840).
- Aldehyde <=> Fatty acid. Aldehyde + NAD+ + H2O <=> Fatty acid + NADH + H+ (R00631, EC 1.2.1.3). Catalysed by aldehyde dehydrogenase (NAD+): dhaS (OCA5_c28640).

Name of this pathway: Fatty acid degradation - Afipia carboxidovorans OM5 (Goettingen)
KEGG pathway ocg00071
Class: Metabolism > Lipid metabolism

[Modules complete in this genome]
- beta-Oxidation, acyl-CoA synthesis (M00086)
- beta-Oxidation (M00087)
